Histidine metabolism in Porphyromonas gingivalis A7436
Subsystem of AGORA2 Porphyromonas gingivalis A7436, a genome-scale metabolic model of Porphyromonas gingivalis A7436, version 2.01. It holds 4 reactions and 3 genes.
Reactions are grouped by the subsystem they have in other AGORA2 strains.

- L-histidine → Ammonium + Urocanate in the cytoplasm. Histidase (EC 4.3.1.3), encoded by Porphyromonas_gingivalis_A7436__.RAST.CDS.1731. MetaNetX MNXR83116.
- Water + Urocanate → 4-Imidazolone-5-propanoate in the cytoplasm. Urocanase (EC 4.2.1.49), encoded by Porphyromonas_gingivalis_A7436__.RAST.CDS.1900. KEGG R02914; MetaNetX MNXR105150.
- 4-Imidazolone-5-propanoate + Water → N-Formimidoyl-L-glutamate + proton in the cytoplasm. Imidazolonepropionase (EC 3.5.2.7), encoded by Porphyromonas_gingivalis_A7436__.RAST.CDS.1727. Rhea 23663; KEGG R02288; MetaNetX MNXR100896.
- N-Formimidoyl-L-glutamate + Water + proton → Formamide + L-glutamate in the cytoplasm. formimidoylglutamase (EC 3.5.3.8), no gene assigned. MetaNetX MNXR33152.